Propanoate metabolism in Cutibacterium acnes HL087PA2
Subsystem of AGORA2 Cutibacterium acnes HL087PA2, a genome-scale metabolic model of Cutibacterium acnes HL087PA2, version 2.01. It holds 11 reactions and 18 genes.

1. 2-Hydroxybutyrate:NAD+ Oxidoreductase, EC 1.1.1.27
   2-Hydroxybutyrate + NAD+ ⇌ 2-Oxobutanoate + H+ + NADH  (cytosol)
   Genes: HMPREF9580_RS02985 or WP_002515491.1 or HMPREF9580_RS05940 or HMPREF9580_RS00245

2. Acetoacetyl Coenzyme A:Acetate Coa-Transferase, EC 6.2.1.16
   Acetoacetate + ATP + CoA → Acetoacetyl-CoA + AMP + Diphosphate  (cytosol)
   Genes: unknown gene and (HMPREF9580_RS06985 or HMPREF9580_RS10155 or HMPREF9580_RS11100)

3. ATP:branched-chain-fatty-acid 1-phosphotransferase
   ATP + H+ + Isobutyrate, 2-Methylpropanoate ⇌ 2-Methylpropanoyl phosphate + ADP  (cytosol)
   Genes: WP_002514581.1

4. Methylmalonyl-CoA mutase, EC 5.4.99.2
   Succinyl-CoA ⇌ (R)-methylmalonyl-CoA(5-)  (cytosol)
   Genes: HMPREF9580_RS08480 or WP_002515157.1

5. methylmalonyl-CoA epimerase, EC 5.1.99.1
   (R)-methylmalonyl-CoA(5-) ⇌ (S)-methylmalonyl-CoA(5-)  (cytosol)
   Genes: WP_002513611.1

6. S 2 Methyl 3 oxopropanoyl CoA pyruvate carboxyltransferase
   (S)-methylmalonyl-CoA(5-) + Pyruvate ⇌ Oxaloacetate + Propanoyl-CoA  (cytosol)
   Genes: HMPREF9580_RS05415 or WP_002515648.1

7. Malonyl CoA pyruvate carboxytransferase
   Malonyl-CoA + Pyruvate ⇌ Acetyl-CoA + Oxaloacetate  (cytosol)
   Genes: HMPREF9580_RS05415 or WP_002515648.1

8. Phosphate acetyltransferase, EC 2.3.1.8
   phosphate + Propanoyl-CoA → CoA + Propanoyl phosphate  (cytosol)

9. Propionate kinase, EC 2.7.2.1
   ADP + Propanoyl phosphate ⇌ ATP + Propionate  (cytosol)

10. Acetate Coenzyme A Ligase (ADP-Forming), EC 6.2.1.13
   ATP + CoA + Propionate → ADP + phosphate + Propanoyl-CoA  (cytosol)
   Genes: (HMPREF9580_RS05835 or HMPREF9580_RS05830 or HMPREF9580_RS12180) and unknown gene

11. 3-Oxopropanoate:NADP+ oxidoreductase (decarboxylating, CoA-acetylating)
   CoA + 3-oxopropanoate + NADP+ ⇌ H+ + Malonyl-CoA + NADPH  (cytosol)
   Genes: WP_011183651.1 or HMPREF9580_RS01505